One subsystem of KBase model GCF_000325705.1, a genome-scale metabolic model of Echinicola vietnamensis DSM 17526: 5 reactions and 10 genes.
The model file names no subsystems; reactions are grouped by the subsystem or pathway that their identifiers have in BiGG, VMH, KEGG or MetaCyc, so a group may be only a fragment of its pathway.

1. nitrite transport in via proton symport, reversible
   H+ [extracellular space] + Nitrite [extracellular space] <-> H+ [cytosol] + Nitrite [cytosol]
   Genes: ECHVI_RS09365

2. Cadmium-translocating P-type ATPase, EC 3.6.3.3, 3.6.3.46, 3.A.3.-.-
   H2O [cytosol] + ATP [cytosol] + Cd2+ [cytosol] -> ADP [cytosol] + Phosphate [cytosol] + H+ [cytosol] + Cd2+ [extracellular space]
   Genes: ECHVI_RS20005 and ECHVI_RS07390 and ECHVI_RS15450 and ECHVI_RS20075 and ECHVI_RS21785 and ECHVI_RS20085 and ECHVI_RS11895 and ECHVI_RS21765

3. iron (II) transport via ABC system
   H2O [cytosol] + ATP [cytosol] + Fe2+ [extracellular space] -> ADP [cytosol] + Phosphate [cytosol] + H+ [cytosol] + Fe2+ [cytosol]
   Genes: ECHVI_RS04370

4. ATP phosphohydrolase (ferric-ion-transporting), EC 3.6.3.30, 7.2.2.e
   H2O [cytosol] + ATP [cytosol] + fe3 [extracellular space] -> ADP [cytosol] + Phosphate [cytosol] + H+ [cytosol] + fe3 [cytosol]

5. Mercury (Hg+2) ABC transporter
   H2O [cytosol] + ATP [cytosol] + Hg2+ [cytosol] -> ADP [cytosol] + Phosphate [cytosol] + H+ [cytosol] + Hg2+ [extracellular space]
   Genes: ECHVI_RS20005 and ECHVI_RS07390 and ECHVI_RS15450 and ECHVI_RS20075 and ECHVI_RS21785 and ECHVI_RS20085 and ECHVI_RS11895 and ECHVI_RS21765

Subsystem: Inorganic Ion Transport and Metabolism